One subsystem of modelPP_PH20 (edkerk/pcSecYeastSpecies), a genome-scale metabolic model of Komagataella phaffii GS115: 6212 reactions and 186 genes (part 6 of 31).
The model file names no subsystems; reactions are grouped by the subsystem or pathway that their identifiers have in BiGG, VMH, KEGG or MetaCyc, so a group may be only a fragment of its pathway.

- PAS_chr1-1_0063_folding [endoplasmic reticulum membrane] => NDP7_no_1_fwd_complex [cytoplasm]. NDP7_no_1_fwd_complex_formation, no gene assigned.
- PAS_chr1-1_0063_folding [endoplasmic reticulum membrane] => GTPH1_no_1_fwd_complex [cytoplasm]. GTPH1_no_1_fwd_complex_formation, no gene assigned.
- PAS_chr1-1_0063_folding [endoplasmic reticulum membrane] => NDP3_no_1_fwd_complex [cytoplasm]. NDP3_no_1_fwd_complex_formation, no gene assigned.
- PAS_chr1-1_0063_folding [endoplasmic reticulum membrane] => UTPH1_no_1_fwd_complex [cytoplasm]. UTPH1_no_1_fwd_complex_formation, no gene assigned.
- 14 H2O [cytoplasm] + 14 ATP [cytoplasm] + PAS_chr1-1_0069_translocate_3 [cytoplasm] => 14 H+ [cytoplasm] + 14 Phosphate [cytoplasm] + 14 ADP [cytoplasm] + PAS_chr1-1_0069 [endoplasmic reticulum]. PAS_chr1-1_0069_Post_translation_PSTA_sec_BIP_NEFS_complex, no gene assigned.
- H2O [cytoplasm] + PAS_chr1-1_0069_translocate_3 [cytoplasm] => PAS_chr1-1_0069 [endoplasmic reticulum] + PAS_chr1-1_0069_sp [endoplasmic reticulum]. PAS_chr1-1_0069_Signal peptidase, no gene assigned.
- PAS_chr1-1_0069_sp [endoplasmic reticulum] => PAS_chr1-1_0069_sp [cytoplasm]. PAS_chr1-1_0069_export sp to cytosol, no gene assigned.
- 8 Ubiquitin_for_Transfer [cytoplasm] + PAS_chr1-1_0069_OG_M1_M9_misf_G5 [endoplasmic reticulum] => 8 Ubiquitin [cytoplasm] + PAS_chr1-1_0069_OG_M1_M9_misf_G6 [cytoplasm]. PAS chr1-1 0069 OG M1 M9 ERADM sec Sbh1p Sss1p Ssh1p Cdc48p Ubx2p Ufd1p Npl4p complex, no gene assigned.
- PAS_chr1-1_0069_OG_M1_M9_misf_G6 [cytoplasm] => 2 N-Acetyl-D-glucosamine 1-phosphate [cytoplasm] + 8 D-Mannose [endoplasmic reticulum] + PAS_chr1-1_0069_misfolding [cytoplasm]. PAS chr1-1 0069 OG M1 M9 ERAD sec Dsk2p Rad23p Png1p Uba1p complex, no gene assigned.
- PAS_chr1-1_0069_OG_M1_M8_COP_coated [endoplasmic reticulum] => PAS_chr1-1_0069_OG_M1_M8_COP_coated [cytoplasm]. PAS_chr1-1_0069_OG_M1_M8_COPII_common_ERGLA_Sec12p_Sar1p_Sec23p_Sec24p_Erv29p COPII formation, no gene assigned.
- H2O [cytoplasm] + GTP [cytoplasm] + PAS_chr1-1_0069_OG_M1_M8_COP_coated [cytoplasm] => H+ [cytoplasm] + Phosphate [cytoplasm] + GDP [cytoplasm] + PAS_chr1-1_0069_OG_M1_M8 [Golgi]. PAS_chr1-1_0069_OG_M1_M8_COPII_common_ERGLA_Ypt1p_Uso1p_bug1p_Bet3p_Bet5p_Trs20p_Trs23p_Trs31p_Trs33p COPII fusion, no gene assigned.
- 2 H2O [cytoplasm] + 2 GTP [cytoplasm] + PAS_chr1-1_0069_OG_M1_M8_GNG_G4_GOG_G1_mature [Golgi] => 2 H+ [cytoplasm] + 2 Phosphate [cytoplasm] + 2 GDP [cytoplasm] + PAS_chr1-1_0069_OG_M1_M8_GNG_G4_GOG_G1_mature_COPI_G1 [cytoplasm]. PAS chr1-1 0069 OG M1 M8 GNG G4 GOG G1 mature GLER COPI formation Arf1p Gea2p Rer1p Erd2p Cop1p Sec26p Sec27p Sec21p Ret2p Sec28p Ret3p, no gene assigned.
- PAS_chr1-1_0069_OG_M1_M8_GNG_G4_GOG_G1_mature_COPI_G1 [cytoplasm] => PAS_chr1-1_0069_mature [endoplasmic reticulum]. PAS chr1-1 0069 OG M1 M8 GNG G4 GOG G1 mature GLER COPI uncoating and fission Rer1p Ret2p Cop1p Sec27p Sec21p Bet1p, no gene assigned.
- PAS_chr1-1_0069_mature [endoplasmic reticulum] => PAS_chr1-1_0069_folding [endoplasmic reticulum membrane]. PAS_chr1-1_0069_OG_M1_M8_GNG_G4_GOG_G1_mature_GLER3_final demand, no gene assigned.
- PAS_chr1-1_0069_folding [endoplasmic reticulum membrane] => GLYCt2_no_1_fwd_complex [cytoplasm]. GLYCt2_no_1_fwd_complex_formation, no gene assigned.
- 8 H2O [cytoplasm] + 8 ATP [cytoplasm] + PAS_chr1-1_0081_translocate_3 [cytoplasm] => 8 H+ [cytoplasm] + 8 Phosphate [cytoplasm] + 8 ADP [cytoplasm] + PAS_chr1-1_0081 [endoplasmic reticulum]. PAS_chr1-1_0081_Post_translation_PSTA_sec_BIP_NEFS_complex, no gene assigned.
- H2O [cytoplasm] + PAS_chr1-1_0081_translocate_3 [cytoplasm] => PAS_chr1-1_0081 [endoplasmic reticulum] + PAS_chr1-1_0081_sp [endoplasmic reticulum]. PAS_chr1-1_0081_Signal peptidase, no gene assigned.
- PAS_chr1-1_0081_sp [endoplasmic reticulum] => PAS_chr1-1_0081_sp [cytoplasm]. PAS_chr1-1_0081_export sp to cytosol, no gene assigned.
- 8 Ubiquitin_for_Transfer [cytoplasm] + PAS_chr1-1_0081_misf_G5 [endoplasmic reticulum] => 8 Ubiquitin [cytoplasm] + PAS_chr1-1_0081_misf_G6 [cytoplasm]. PAS_chr1-1_0081_Survaliancecplx formation of misfoled protein_Yos9p_Hrd1p_Hrd3p, no gene assigned.
- PAS_chr1-1_0081_COP_coated [endoplasmic reticulum] => PAS_chr1-1_0081_COP_coated [cytoplasm]. PAS_chr1-1_0081_COPII_common_ERGLA_Sec12p_Sar1p_Sec23p_Sec24p_Erv29p COPII formation, no gene assigned.
- H2O [cytoplasm] + GTP [cytoplasm] + PAS_chr1-1_0081_COP_coated [cytoplasm] => H+ [cytoplasm] + Phosphate [cytoplasm] + GDP [cytoplasm] + PAS_chr1-1_0081 [Golgi]. PAS_chr1-1_0081_COPII_common_ERGLA_Ypt1p_Uso1p_bug1p_Bet3p_Bet5p_Trs20p_Trs23p_Trs31p_Trs33p COPII fusion, no gene assigned.
- PAS_chr1-1_0081_mature [Golgi] => PAS_chr1-1_0081_folding [mitochondrion]. PAS chr1-1 0081 mature transportFromGolgiToOthercompartment, no gene assigned.
- PAS_chr1-1_0081_folding [mitochondrion] => H2Stm_no_1_fwd_complex [cytoplasm]. H2Stm_no_1_fwd_complex_formation, no gene assigned.
- PAS_chr1-1_0081_folding [mitochondrion] => H2Stm_no_1_rvs_complex [cytoplasm]. H2Stm_no_1_rvs_complex_formation, no gene assigned.
- PAS_chr1-1_0081_folding [mitochondrion] => OAAt2m_no_1_fwd_complex [cytoplasm]. OAAt2m_no_1_fwd_complex_formation, no gene assigned.
- H2O [cytoplasm] + PAS_chr1-1_0103_translocate_3 [cytoplasm] => PAS_chr1-1_0103 [endoplasmic reticulum] + PAS_chr1-1_0103_sp [endoplasmic reticulum]. PAS_chr1-1_0103 Signal peptidase, no gene assigned.
- PAS_chr1-1_0103_sp [endoplasmic reticulum] => PAS_chr1-1_0103_sp [cytoplasm]. PAS_chr1-1_0103_export sp to cytosol, no gene assigned.
- 8 Ubiquitin_for_Transfer [cytoplasm] + PAS_chr1-1_0103_OG_M1_M9_misf_G5 [endoplasmic reticulum] => 8 Ubiquitin [cytoplasm] + PAS_chr1-1_0103_OG_M1_M9_misf_G6 [cytoplasm]. PAS_chr1-1_0103_OG_M1_M9_Survaliancecplx formation of misfoled protein_Yos9p_Hrd1p_Hrd3p, no gene assigned.
- PAS_chr1-1_0103_OG_M1_M9_misf_G6 [cytoplasm] => 2 N-Acetyl-D-glucosamine 1-phosphate [cytoplasm] + 9 D-Mannose [endoplasmic reticulum] + PAS_chr1-1_0103_misfolding [cytoplasm]. PAS chr1-1 0103 OG M1 M9 ERAD sec Dsk2p Rad23p Png1p Uba1p complex, no gene assigned.
- PAS_chr1-1_0103_OG_M1_M8_COP_coated [endoplasmic reticulum] => PAS_chr1-1_0103_OG_M1_M8_COP_coated [cytoplasm]. PAS_chr1-1_0103_OG_M1_M8_COPII_common_ERGLA_Sec12p_Sar1p_Sec23p_Sec24p_Erv29p COPII formation, no gene assigned.
- H2O [cytoplasm] + GTP [cytoplasm] + PAS_chr1-1_0103_OG_M1_M8_COP_coated [cytoplasm] => H+ [cytoplasm] + Phosphate [cytoplasm] + GDP [cytoplasm] + PAS_chr1-1_0103_OG_M1_M8 [Golgi]. PAS_chr1-1_0103_OG_M1_M8_COPII_common_ERGLA_Ypt1p_Uso1p_Bet3p_Bet5p_Trs20p_Trs23p_Trs31p_Trs33p COPII fusion, no gene assigned.
- H2O [cytoplasm] + GTP [cytoplasm] + PAS_chr1-1_0103_OG_M1_M8_GNG_G4_GOG_G1_mature [Golgi] => H+ [cytoplasm] + Phosphate [cytoplasm] + GDP [cytoplasm] + PAS_chr1-1_0103_OG_M1_M8_GNG_G4_GOG_G1_mature [cell envelope]. PAS chr1-1 0103 OG M1 M8 GNG G4 GOG G1 mature HDSVI Arf1p Pep12p Swa2p Chc1p Clc1p Apl4p Apl2p Apm1p Aps1p, no gene assigned.
- H2O [cytoplasm] + GTP [cytoplasm] + PAS_chr1-1_0103_OG_M1_M8_GNG_G4_GOG_G1_mature [cell envelope] => H+ [cytoplasm] + Phosphate [cytoplasm] + GDP [cytoplasm] + PAS_chr1-1_0103_folding [extracellular]. PAS chr1-1 0103 OG M1 M8 GNG G4 GOG G1 mature HDSVII Vps1p Chc1p Clc1p, no gene assigned.
- PAS_chr1-1_0103_folding [extracellular] => CHTNDA_no_1_fwd_complex [cytoplasm]. CHTNDA_no_1_fwd_complex_formation, no gene assigned.
- PAS_chr1-1_0103_folding [extracellular] => CHTNDAe_no_1_fwd_complex [cytoplasm]. CHTNDAe_no_1_fwd_complex_formation, no gene assigned.
- 31 H2O [cytoplasm] + 31 ATP [cytoplasm] + PAS_chr1-1_0117_translocate_3 [cytoplasm] => 31 H+ [cytoplasm] + 31 Phosphate [cytoplasm] + 31 ADP [cytoplasm] + PAS_chr1-1_0117 [endoplasmic reticulum]. PAS_chr1-1_0117_Post_translation_PSTA_sec_BIP_NEFS_complex, no gene assigned.
- H2O [cytoplasm] + PAS_chr1-1_0117_translocate_3 [cytoplasm] => PAS_chr1-1_0117 [endoplasmic reticulum] + PAS_chr1-1_0117_sp [endoplasmic reticulum]. PAS_chr1-1_0117_Signal peptidase, no gene assigned.
- PAS_chr1-1_0117_sp [endoplasmic reticulum] => PAS_chr1-1_0117_sp [cytoplasm]. PAS_chr1-1_0117_export sp to cytosol, no gene assigned.
- 8 Ubiquitin_for_Transfer [cytoplasm] + PAS_chr1-1_0117_misf_G5 [endoplasmic reticulum] => 8 Ubiquitin [cytoplasm] + PAS_chr1-1_0117_misf_G6 [cytoplasm]. PAS_chr1-1_0117_Survaliancecplx formation of misfoled protein_Yos9p_Hrd1p_Hrd3p, no gene assigned.
- PAS_chr1-1_0117_COP_coated [endoplasmic reticulum] => PAS_chr1-1_0117_COP_coated [cytoplasm]. PAS_chr1-1_0117_COPII_common_ERGLA_Sec12p_Sar1p_Sec23p_Sec24p_Erv29p COPII formation, no gene assigned.
- H2O [cytoplasm] + GTP [cytoplasm] + PAS_chr1-1_0117_COP_coated [cytoplasm] => H+ [cytoplasm] + Phosphate [cytoplasm] + GDP [cytoplasm] + PAS_chr1-1_0117 [Golgi]. PAS_chr1-1_0117_COPII_common_ERGLA_Ypt1p_Uso1p_bug1p_Bet3p_Bet5p_Trs20p_Trs23p_Trs31p_Trs33p COPII fusion, no gene assigned.
- H2O [cytoplasm] + GTP [cytoplasm] + PAS_chr1-1_0117_mature [Golgi] => H+ [cytoplasm] + Phosphate [cytoplasm] + GDP [cytoplasm] + PAS_chr1-1_0117_folding [cell envelope]. PAS chr1-1 0117 mature LDSV Arf1p Sec3p Sec5p Sec6p Sec8p Sec10p Sec15p Exo70p Exo84p Sec4p Chc1p Clc1p, no gene assigned.
- PAS_chr1-1_0117_folding [cell envelope] => NTP1_no_7_fwd_complex [cytoplasm]. NTP1_no_7_fwd_complex_formation, no gene assigned.
- PAS_chr1-1_0124_peptide [cytoplasm] => PAS_chr1-1_0124_peptide [mitochondrion]. Importing PAS_chr1-1_0124 into m, no gene assigned.
- PAS_chr1-1_0124_subunit [mitochondrion] => PAS_chr1-1_0124_subunit [cytoplasm]. export PAS_chr1-1_0124 subunit from m, no gene assigned.
- PAS_chr1-1_0124_subunit [mitochondrion] => PAS_chr1-1_0124_subunit [cytoplasm]. export PAS_chr1-1_0124 subunit from m, no gene assigned.
- H2O [cytoplasm] + PAS_chr1-1_0127_translocate_3 [cytoplasm] => PAS_chr1-1_0127 [endoplasmic reticulum] + PAS_chr1-1_0127_sp [endoplasmic reticulum]. PAS_chr1-1_0127 Signal peptidase, no gene assigned.
- PAS_chr1-1_0127_sp [endoplasmic reticulum] => PAS_chr1-1_0127_sp [cytoplasm]. PAS_chr1-1_0127_export sp to cytosol, no gene assigned.
- 8 Ubiquitin_for_Transfer [cytoplasm] + PAS_chr1-1_0127_M9_misf_G5 [endoplasmic reticulum] => 8 Ubiquitin [cytoplasm] + PAS_chr1-1_0127_M9_misf_G6 [cytoplasm]. PAS_chr1-1_0127_M9_Survaliancecplx formation of misfoled protein_Yos9p_Hrd1p_Hrd3p, no gene assigned.
- PAS_chr1-1_0127_M9_misf_G6 [cytoplasm] => 2 N-Acetyl-D-glucosamine 1-phosphate [cytoplasm] + 7 D-Mannose [endoplasmic reticulum] + PAS_chr1-1_0127_misfolding [cytoplasm]. PAS chr1-1 0127 M9 ERAD sec Dsk2p Rad23p Png1p Uba1p complex, no gene assigned.
- PAS_chr1-1_0127_M8_COP_coated [endoplasmic reticulum] => PAS_chr1-1_0127_M8_COP_coated [cytoplasm]. PAS_chr1-1_0127_M8_COPII_common_ERGLA_Sec12p_Sar1p_Sec23p_Sec24p_Erv29p COPII formation, no gene assigned.
- H2O [cytoplasm] + GTP [cytoplasm] + PAS_chr1-1_0127_M8_COP_coated [cytoplasm] => H+ [cytoplasm] + Phosphate [cytoplasm] + GDP [cytoplasm] + PAS_chr1-1_0127_M8 [Golgi]. PAS_chr1-1_0127_M8_COPII_common_ERGLA_Ypt1p_Uso1p_Bet3p_Bet5p_Trs20p_Trs23p_Trs31p_Trs33p COPII fusion, no gene assigned.
- H2O [cytoplasm] + GTP [cytoplasm] + PAS_chr1-1_0127_M8_GNG_G4_mature [Golgi] => H+ [cytoplasm] + Phosphate [cytoplasm] + GDP [cytoplasm] + PAS_chr1-1_0127_M8_GNG_G4_mature [cell envelope]. PAS chr1-1 0127 M8 GNG G4 mature HDSVI Arf1p Pep12p Swa2p Chc1p Clc1p Apl4p Apl2p Apm1p Aps1p, no gene assigned.
- H2O [cytoplasm] + GTP [cytoplasm] + PAS_chr1-1_0127_M8_GNG_G4_mature [cell envelope] => H+ [cytoplasm] + Phosphate [cytoplasm] + GDP [cytoplasm] + PAS_chr1-1_0127_folding [extracellular]. PAS chr1-1 0127 M8 GNG G4 mature HDSVII Vps1p Chc1p Clc1p, no gene assigned.
- PAS_chr1-1_0127_folding [extracellular] => BBHOX_no_1_fwd_complex [cytoplasm]. BBHOX_no_1_fwd_complex_formation, no gene assigned.
- PAS_chr1-1_0129_peptide [cytoplasm] => PAS_chr1-1_0129_peptide [mitochondrion]. Importing PAS_chr1-1_0129 into m, no gene assigned.
- PAS_chr1-1_0129_subunit [mitochondrion] => PAS_chr1-1_0129_subunit [cytoplasm]. export PAS_chr1-1_0129 subunit from m, no gene assigned.
- PAS_chr1-1_0129_subunit [mitochondrion] => PAS_chr1-1_0129_subunit [cytoplasm]. export PAS_chr1-1_0129 subunit from m, no gene assigned.
- PAS_chr1-1_0155_peptide [cytoplasm] => PAS_chr1-1_0155_peptide [nucleus]. Importing PAS_chr1-1_0155 into n, no gene assigned.
- PAS_chr1-1_0155_subunit [nucleus] => PAS_chr1-1_0155_subunit [cytoplasm]. export PAS_chr1-1_0155 subunit from n, no gene assigned.
- PAS_chr1-1_0155_subunit [nucleus] => PAS_chr1-1_0155_subunit [cytoplasm]. export PAS_chr1-1_0155 subunit from n, no gene assigned.
- 7 H2O [cytoplasm] + 7 ATP [cytoplasm] + PAS_chr1-1_0158_translocate_3 [cytoplasm] => 7 H+ [cytoplasm] + 7 Phosphate [cytoplasm] + 7 ADP [cytoplasm] + PAS_chr1-1_0158 [endoplasmic reticulum]. PAS_chr1-1_0158_Post_translation_PSTA_sec_BIP_NEFS_complex, no gene assigned.
- H2O [cytoplasm] + PAS_chr1-1_0158_translocate_3 [cytoplasm] => PAS_chr1-1_0158 [endoplasmic reticulum] + PAS_chr1-1_0158_sp [endoplasmic reticulum]. PAS_chr1-1_0158_Signal peptidase, no gene assigned.
- PAS_chr1-1_0158_sp [endoplasmic reticulum] => PAS_chr1-1_0158_sp [cytoplasm]. PAS_chr1-1_0158_export sp to cytosol, no gene assigned.
- 8 Ubiquitin_for_Transfer [cytoplasm] + PAS_chr1-1_0158_misf_G5 [endoplasmic reticulum] => 8 Ubiquitin [cytoplasm] + PAS_chr1-1_0158_misf_G6 [cytoplasm]. PAS_chr1-1_0158_Survaliancecplx formation of misfoled protein_Yos9p_Hrd1p_Hrd3p, no gene assigned.
- PAS_chr1-1_0158_COP_coated [endoplasmic reticulum] => PAS_chr1-1_0158_COP_coated [cytoplasm]. PAS_chr1-1_0158_COPII_common_ERGLA_Sec12p_Sar1p_Sec23p_Sec24p_Erv29p COPII formation, no gene assigned.
- H2O [cytoplasm] + GTP [cytoplasm] + PAS_chr1-1_0158_COP_coated [cytoplasm] => H+ [cytoplasm] + Phosphate [cytoplasm] + GDP [cytoplasm] + PAS_chr1-1_0158 [Golgi]. PAS_chr1-1_0158_COPII_common_ERGLA_Ypt1p_Uso1p_bug1p_Bet3p_Bet5p_Trs20p_Trs23p_Trs31p_Trs33p COPII fusion, no gene assigned.
- H2O [cytoplasm] + GTP [cytoplasm] + PAS_chr1-1_0158_mature [Golgi] => H+ [cytoplasm] + Phosphate [cytoplasm] + GDP [cytoplasm] + PAS_chr1-1_0158_folding [cell envelope]. PAS chr1-1 0158 mature LDSV Arf1p Sec3p Sec5p Sec6p Sec8p Sec10p Sec15p Exo70p Exo84p Sec4p Chc1p Clc1p, no gene assigned.
- PAS_chr1-1_0158_folding [cell envelope] => NH4ti_no_1_fwd_complex [cytoplasm]. NH4ti_no_1_fwd_complex_formation, no gene assigned.
- PAS_chr1-1_0169_peptide [cytoplasm] => PAS_chr1-1_0169_peptide [mitochondrion]. Importing PAS_chr1-1_0169 into m, no gene assigned.
- PAS_chr1-1_0169_subunit [mitochondrion] => PAS_chr1-1_0169_subunit [cytoplasm]. export PAS_chr1-1_0169 subunit from m, no gene assigned.
- PAS_chr1-1_0169_subunit [mitochondrion] => PAS_chr1-1_0169_subunit [cytoplasm]. export PAS_chr1-1_0169 subunit from m, no gene assigned.
- 3 H2O [cytoplasm] + 3 ATP [cytoplasm] + PAS_chr1-1_0172_translocate_3 [cytoplasm] => 3 H+ [cytoplasm] + 3 Phosphate [cytoplasm] + 3 ADP [cytoplasm] + PAS_chr1-1_0172 [endoplasmic reticulum]. PAS_chr1-1_0172_Post_translation_PSTA_sec_BIP_NEFS_complex, no gene assigned.
- H2O [cytoplasm] + PAS_chr1-1_0172_translocate_3 [cytoplasm] => PAS_chr1-1_0172 [endoplasmic reticulum] + PAS_chr1-1_0172_sp [endoplasmic reticulum]. PAS_chr1-1_0172_Signal peptidase, no gene assigned.
- PAS_chr1-1_0172_sp [endoplasmic reticulum] => PAS_chr1-1_0172_sp [cytoplasm]. PAS_chr1-1_0172_export sp to cytosol, no gene assigned.
- 8 Ubiquitin_for_Transfer [cytoplasm] + PAS_chr1-1_0172_DSB_misf_G5 [endoplasmic reticulum] => 8 Ubiquitin [cytoplasm] + PAS_chr1-1_0172_DSB_misf_G6 [cytoplasm]. PAS_chr1-1_0172_DSB_Survaliancecplx formation of misfoled protein_Yos9p_Hrd1p_Hrd3p, no gene assigned.
- PAS_chr1-1_0172_DSB_COP_coated [endoplasmic reticulum] => PAS_chr1-1_0172_DSB_COP_coated [cytoplasm]. PAS_chr1-1_0172_DSB_COPII_common_ERGLA_Sec12p_Sar1p_Sec23p_Sec24p_Erv29p COPII formation, no gene assigned.
- H2O [cytoplasm] + GTP [cytoplasm] + PAS_chr1-1_0172_DSB_COP_coated [cytoplasm] => H+ [cytoplasm] + Phosphate [cytoplasm] + GDP [cytoplasm] + PAS_chr1-1_0172_DSB [Golgi]. PAS_chr1-1_0172_DSB_COPII_common_ERGLA_Ypt1p_Uso1p_Bet3p_Bet5p_Trs20p_Trs23p_Trs31p_Trs33p COPII fusion, no gene assigned.
- PAS_chr1-1_0172_DSB_mature [Golgi] => PAS_chr1-1_0172_folding [mitochondrion]. PAS chr1-1 0172 DSB mature transportFromGolgiToOthercompartment, no gene assigned.
- PAS_chr1-1_0191_peptide [cytoplasm] => PAS_chr1-1_0191_peptide [mitochondrion]. Importing PAS_chr1-1_0191 into m, no gene assigned.
- PAS_chr1-1_0191_subunit [mitochondrion] => PAS_chr1-1_0191_subunit [cytoplasm]. export PAS_chr1-1_0191 subunit from m, no gene assigned.
- PAS_chr1-1_0191_subunit [mitochondrion] => PAS_chr1-1_0191_subunit [cytoplasm]. export PAS_chr1-1_0191 subunit from m, no gene assigned.
- PAS_chr1-1_0200_peptide [cytoplasm] => PAS_chr1-1_0200_peptide [mitochondrion]. Importing PAS_chr1-1_0200 into m, no gene assigned.
- PAS_chr1-1_0200_subunit [mitochondrion] => PAS_chr1-1_0200_subunit [cytoplasm]. export PAS_chr1-1_0200 subunit from m, no gene assigned.
- PAS_chr1-1_0200_subunit [mitochondrion] => PAS_chr1-1_0200_subunit [cytoplasm]. export PAS_chr1-1_0200 subunit from m, no gene assigned.
- PAS_chr1-1_0202_peptide [cytoplasm] => PAS_chr1-1_0202_peptide [mitochondrion]. Importing PAS_chr1-1_0202 into m, no gene assigned.
- PAS_chr1-1_0202_subunit [mitochondrion] => PAS_chr1-1_0202_subunit [cytoplasm]. export PAS_chr1-1_0202 subunit from m, no gene assigned.
- PAS_chr1-1_0202_subunit [mitochondrion] => PAS_chr1-1_0202_subunit [cytoplasm]. export PAS_chr1-1_0202 subunit from m, no gene assigned.
- 15 H2O [cytoplasm] + 15 ATP [cytoplasm] + PAS_chr1-1_0203_translocate_3 [cytoplasm] => 15 H+ [cytoplasm] + 15 Phosphate [cytoplasm] + 15 ADP [cytoplasm] + PAS_chr1-1_0203 [endoplasmic reticulum]. PAS_chr1-1_0203_Post_translation_PSTA_sec_BIP_NEFS_complex, no gene assigned.
- H2O [cytoplasm] + PAS_chr1-1_0203_translocate_3 [cytoplasm] => PAS_chr1-1_0203 [endoplasmic reticulum] + PAS_chr1-1_0203_sp [endoplasmic reticulum]. PAS_chr1-1_0203_Signal peptidase, no gene assigned.
- PAS_chr1-1_0203_sp [endoplasmic reticulum] => PAS_chr1-1_0203_sp [cytoplasm]. PAS_chr1-1_0203_export sp to cytosol, no gene assigned.
- 8 Ubiquitin_for_Transfer [cytoplasm] + PAS_chr1-1_0203_M9_misf_G5 [endoplasmic reticulum] => 8 Ubiquitin [cytoplasm] + PAS_chr1-1_0203_M9_misf_G6 [cytoplasm]. PAS_chr1-1_0203_M9_Survaliancecplx formation of misfoled protein_Yos9p_Hrd1p_Hrd3p, no gene assigned.
- PAS_chr1-1_0203_M9_misf_G6 [cytoplasm] => 2 N-Acetyl-D-glucosamine 1-phosphate [cytoplasm] + 7 D-Mannose [endoplasmic reticulum] + PAS_chr1-1_0203_misfolding [cytoplasm]. PAS chr1-1 0203 M9 ERAD sec Dsk2p Rad23p Png1p Uba1p complex, no gene assigned.
- PAS_chr1-1_0203_M8_COP_coated [endoplasmic reticulum] => PAS_chr1-1_0203_M8_COP_coated [cytoplasm]. PAS_chr1-1_0203_M8_COPII_common_ERGLA_Sec12p_Sar1p_Sec23p_Sec24p_Erv29p COPII formation, no gene assigned.
- H2O [cytoplasm] + GTP [cytoplasm] + PAS_chr1-1_0203_M8_COP_coated [cytoplasm] => H+ [cytoplasm] + Phosphate [cytoplasm] + GDP [cytoplasm] + PAS_chr1-1_0203_M8 [Golgi]. PAS_chr1-1_0203_M8_COPII_common_ERGLA_Ypt1p_Uso1p_bug1p_Bet3p_Bet5p_Trs20p_Trs23p_Trs31p_Trs33p COPII fusion, no gene assigned.
- H2O [cytoplasm] + GTP [cytoplasm] + PAS_chr1-1_0203_M8_GNG_G4_mature [Golgi] => H+ [cytoplasm] + Phosphate [cytoplasm] + GDP [cytoplasm] + PAS_chr1-1_0203_folding [cell envelope]. PAS chr1-1 0203 M8 GNG G4 mature LDSV Arf1p Sec3p Sec5p Sec6p Sec8p Sec10p Sec15p Exo70p Exo84p Sec4p Chc1p Clc1p, no gene assigned.
- PAS_chr1-1_0203_folding [cell envelope] => AMETt2_no_1_fwd_complex [cytoplasm]. AMETt2_no_1_fwd_complex_formation, no gene assigned.
- PAS_chr1-1_0203_folding [cell envelope] => ASNt2r_no_3_fwd_complex [cytoplasm]. ASNt2r_no_3_fwd_complex_formation, no gene assigned.
- PAS_chr1-1_0203_folding [cell envelope] => ASNt2r_no_3_rvs_complex [cytoplasm]. ASNt2r_no_3_rvs_complex_formation, no gene assigned.
- PAS_chr1-1_0203_folding [cell envelope] => CYSt2r_no_2_fwd_complex [cytoplasm]. CYSt2r_no_2_fwd_complex_formation, no gene assigned.
- PAS_chr1-1_0203_folding [cell envelope] => CYSt2r_no_2_rvs_complex [cytoplasm]. CYSt2r_no_2_rvs_complex_formation, no gene assigned.
- PAS_chr1-1_0203_folding [cell envelope] => GLNt2r_no_3_fwd_complex [cytoplasm]. GLNt2r_no_3_fwd_complex_formation, no gene assigned.
- PAS_chr1-1_0203_folding [cell envelope] => GLNt2r_no_3_rvs_complex [cytoplasm]. GLNt2r_no_3_rvs_complex_formation, no gene assigned.
- PAS_chr1-1_0203_folding [cell envelope] => HISt2r_no_2_fwd_complex [cytoplasm]. HISt2r_no_2_fwd_complex_formation, no gene assigned.
- PAS_chr1-1_0203_folding [cell envelope] => HISt2r_no_2_rvs_complex [cytoplasm]. HISt2r_no_2_rvs_complex_formation, no gene assigned.
- PAS_chr1-1_0203_folding [cell envelope] => LEUt2r_no_2_fwd_complex [cytoplasm]. LEUt2r_no_2_fwd_complex_formation, no gene assigned.
- PAS_chr1-1_0203_folding [cell envelope] => LEUt2r_no_2_rvs_complex [cytoplasm]. LEUt2r_no_2_rvs_complex_formation, no gene assigned.
- PAS_chr1-1_0203_folding [cell envelope] => METt2r_no_4_fwd_complex [cytoplasm]. METt2r_no_4_fwd_complex_formation, no gene assigned.
- PAS_chr1-1_0203_folding [cell envelope] => METt2r_no_4_rvs_complex [cytoplasm]. METt2r_no_4_rvs_complex_formation, no gene assigned.
- PAS_chr1-1_0203_folding [cell envelope] => MMETt2_no_1_fwd_complex [cytoplasm]. MMETt2_no_1_fwd_complex_formation, no gene assigned.
- PAS_chr1-1_0203_folding [cell envelope] => SERt2r_no_3_fwd_complex [cytoplasm]. SERt2r_no_3_fwd_complex_formation, no gene assigned.
- PAS_chr1-1_0203_folding [cell envelope] => SERt2r_no_3_rvs_complex [cytoplasm]. SERt2r_no_3_rvs_complex_formation, no gene assigned.
- PAS_chr1-1_0203_folding [cell envelope] => THRt2r_no_2_fwd_complex [cytoplasm]. THRt2r_no_2_fwd_complex_formation, no gene assigned.
- PAS_chr1-1_0203_folding [cell envelope] => THRt2r_no_2_rvs_complex [cytoplasm]. THRt2r_no_2_rvs_complex_formation, no gene assigned.
- PAS_chr1-1_0212_peptide [cytoplasm] => PAS_chr1-1_0212_peptide [mitochondrion]. Importing PAS_chr1-1_0212 into m, no gene assigned.
- PAS_chr1-1_0212_subunit [mitochondrion] => PAS_chr1-1_0212_subunit [cytoplasm]. export PAS_chr1-1_0212 subunit from m, no gene assigned.
- PAS_chr1-1_0212_subunit [mitochondrion] => PAS_chr1-1_0212_subunit [cytoplasm]. export PAS_chr1-1_0212 subunit from m, no gene assigned.
- 20 H2O [cytoplasm] + 20 ATP [cytoplasm] + PAS_chr1-1_0215_translocate_3 [cytoplasm] => 20 H+ [cytoplasm] + 20 Phosphate [cytoplasm] + 20 ADP [cytoplasm] + PAS_chr1-1_0215 [endoplasmic reticulum]. PAS_chr1-1_0215_Post_translation_PSTA_sec_BIP_NEFS_complex, no gene assigned.
- H2O [cytoplasm] + PAS_chr1-1_0215_translocate_3 [cytoplasm] => PAS_chr1-1_0215 [endoplasmic reticulum] + PAS_chr1-1_0215_sp [endoplasmic reticulum]. PAS_chr1-1_0215_Signal peptidase, no gene assigned.
- PAS_chr1-1_0215_sp [endoplasmic reticulum] => PAS_chr1-1_0215_sp [cytoplasm]. PAS_chr1-1_0215_export sp to cytosol, no gene assigned.
- 8 Ubiquitin_for_Transfer [cytoplasm] + PAS_chr1-1_0215_misf_G5 [endoplasmic reticulum] => 8 Ubiquitin [cytoplasm] + PAS_chr1-1_0215_misf_G6 [cytoplasm]. PAS_chr1-1_0215_Survaliancecplx formation of misfoled protein_Yos9p_Hrd1p_Hrd3p, no gene assigned.
- PAS_chr1-1_0215_COP_coated [endoplasmic reticulum] => PAS_chr1-1_0215_COP_coated [cytoplasm]. PAS_chr1-1_0215_COPII_common_ERGLA_Sec12p_Sar1p_Sec23p_Sec24p_Erv29p COPII formation, no gene assigned.
- H2O [cytoplasm] + GTP [cytoplasm] + PAS_chr1-1_0215_COP_coated [cytoplasm] => H+ [cytoplasm] + Phosphate [cytoplasm] + GDP [cytoplasm] + PAS_chr1-1_0215 [Golgi]. PAS_chr1-1_0215_COPII_common_ERGLA_Ypt1p_Uso1p_Bet3p_Bet5p_Trs20p_Trs23p_Trs31p_Trs33p COPII fusion, no gene assigned.
- 2 H2O [cytoplasm] + 2 GTP [cytoplasm] + PAS_chr1-1_0215_mature [Golgi] => 2 H+ [cytoplasm] + 2 Phosphate [cytoplasm] + 2 GDP [cytoplasm] + PAS_chr1-1_0215_mature_COPI_G1 [cytoplasm]. PAS chr1-1 0215 mature GLER COPI formation Arf1p Gea2p Rer1p Erd2p Cop1p Sec26p Sec27p Sec21p Ret2p Sec28p Ret3p, no gene assigned.
- PAS_chr1-1_0215_mature_COPI_G1 [cytoplasm] => PAS_chr1-1_0215_mature [endoplasmic reticulum]. PAS chr1-1 0215 mature GLER COPI uncoating and fission Rer1p Ret2p Cop1p Sec27p Sec21p Bet1p, no gene assigned.
- PAS_chr1-1_0215_mature [endoplasmic reticulum] => PAS_chr1-1_0215_folding [endoplasmic reticulum membrane]. PAS_chr1-1_0215_mature_GLER3_final demand, no gene assigned.
- PAS_chr1-1_0215_folding [endoplasmic reticulum membrane] => MG1er_no_1_fwd_complex [cytoplasm]. MG1er_no_1_fwd_complex_formation, no gene assigned.
- 41 H2O [cytoplasm] + 41 ATP [cytoplasm] + PAS_chr1-1_0220_translocate_3 [cytoplasm] => 41 H+ [cytoplasm] + 41 Phosphate [cytoplasm] + 41 ADP [cytoplasm] + PAS_chr1-1_0220 [endoplasmic reticulum]. PAS_chr1-1_0220_Post_translation_PSTA_sec_BIP_NEFS_complex, no gene assigned.
- H2O [cytoplasm] + PAS_chr1-1_0220_translocate_3 [cytoplasm] => PAS_chr1-1_0220 [endoplasmic reticulum] + PAS_chr1-1_0220_sp [endoplasmic reticulum]. PAS_chr1-1_0220_Signal peptidase, no gene assigned.
- PAS_chr1-1_0220_sp [endoplasmic reticulum] => PAS_chr1-1_0220_sp [cytoplasm]. PAS_chr1-1_0220_export sp to cytosol, no gene assigned.
- 8 Ubiquitin_for_Transfer [cytoplasm] + PAS_chr1-1_0220_OG_M1_M9_misf_G5 [endoplasmic reticulum] => 8 Ubiquitin [cytoplasm] + PAS_chr1-1_0220_OG_M1_M9_misf_G6 [cytoplasm]. PAS_chr1-1_0220_OG_M1_M9_Survaliancecplx formation of misfoled protein_Yos9p_Hrd1p_Hrd3p, no gene assigned.
- PAS_chr1-1_0220_OG_M1_M9_misf_G6 [cytoplasm] => 6 N-Acetyl-D-glucosamine 1-phosphate [cytoplasm] + 22 D-Mannose [endoplasmic reticulum] + PAS_chr1-1_0220_misfolding [cytoplasm]. PAS chr1-1 0220 OG M1 M9 ERAD sec Dsk2p Rad23p Png1p Uba1p complex, no gene assigned.
- PAS_chr1-1_0220_OG_M1_M8_COP_coated [endoplasmic reticulum] => PAS_chr1-1_0220_OG_M1_M8_COP_coated [cytoplasm]. PAS_chr1-1_0220_OG_M1_M8_COPII_common_ERGLA_Sec12p_Sar1p_Sec23p_Sec24p_Erv29p COPII formation, no gene assigned.
- H2O [cytoplasm] + GTP [cytoplasm] + PAS_chr1-1_0220_OG_M1_M8_COP_coated [cytoplasm] => H+ [cytoplasm] + Phosphate [cytoplasm] + GDP [cytoplasm] + PAS_chr1-1_0220_OG_M1_M8 [Golgi]. PAS_chr1-1_0220_OG_M1_M8_COPII_common_ERGLA_Ypt1p_Uso1p_bug1p_Bet3p_Bet5p_Trs20p_Trs23p_Trs31p_Trs33p COPII fusion, no gene assigned.
- 4 H2O [cytoplasm] + 4 GTP [cytoplasm] + PAS_chr1-1_0220_OG_M1_M8_GNG_G4_GOG_G1_mature [Golgi] => 4 H+ [cytoplasm] + 4 Phosphate [cytoplasm] + 4 GDP [cytoplasm] + PAS_chr1-1_0220_folding [vacuolar membrane]. PAS_chr1-1_0220_OG_M1_M8_GNG_G4_GOG_G1_mature_Direct vacuol transit pathway_Apl6p_Aps3p_Apm3p_Apl5p_Vam3p_Clc1p_Chc1p_Arf1p_Swa2p_Vps1p, no gene assigned.
- PAS_chr1-1_0220_folding [vacuolar membrane] => TCHOLAabcv_no_1_fwd_complex [cytoplasm]. TCHOLAabcv_no_1_fwd_complex_formation, no gene assigned.
- PAS_chr1-1_0221_peptide [cytoplasm] => PAS_chr1-1_0221_peptide [vacuolar membrane]. Importing PAS_chr1-1_0221 into vm, no gene assigned.
- PAS_chr1-1_0221_subunit [vacuolar membrane] => PAS_chr1-1_0221_subunit [cytoplasm]. export PAS_chr1-1_0221 subunit from vm, no gene assigned.
- PAS_chr1-1_0221_subunit [vacuolar membrane] => PAS_chr1-1_0221_subunit [cytoplasm]. export PAS_chr1-1_0221 subunit from vm, no gene assigned.
- PAS_chr1-1_0233_peptide [cytoplasm] => PAS_chr1-1_0233_peptide [mitochondrion]. Importing PAS_chr1-1_0233 into m, no gene assigned.
- PAS_chr1-1_0233_subunit [mitochondrion] => PAS_chr1-1_0233_subunit [cytoplasm]. export PAS_chr1-1_0233 subunit from m, no gene assigned.
- PAS_chr1-1_0233_subunit [mitochondrion] => PAS_chr1-1_0233_subunit [cytoplasm]. export PAS_chr1-1_0233 subunit from m, no gene assigned.
- PAS_chr1-1_0241_peptide [cytoplasm] => PAS_chr1-1_0241_peptide [mitochondrion]. Importing PAS_chr1-1_0241 into m, no gene assigned.
- PAS_chr1-1_0241_subunit [mitochondrion] => PAS_chr1-1_0241_subunit [cytoplasm]. export PAS_chr1-1_0241 subunit from m, no gene assigned.
- PAS_chr1-1_0241_subunit [mitochondrion] => PAS_chr1-1_0241_subunit [cytoplasm]. export PAS_chr1-1_0241 subunit from m, no gene assigned.
- PAS_chr1-1_0243_peptide [cytoplasm] => PAS_chr1-1_0243_peptide [mitochondrion]. Importing PAS_chr1-1_0243 into m, no gene assigned.
- PAS_chr1-1_0243_subunit [mitochondrion] => PAS_chr1-1_0243_subunit [cytoplasm]. export PAS_chr1-1_0243 subunit from m, no gene assigned.
- PAS_chr1-1_0243_subunit [mitochondrion] => PAS_chr1-1_0243_subunit [cytoplasm]. export PAS_chr1-1_0243 subunit from m, no gene assigned.
- PAS_chr1-1_0259_peptide [cytoplasm] => PAS_chr1-1_0259_peptide [nucleus]. Importing PAS_chr1-1_0259 into n, no gene assigned.
- PAS_chr1-1_0259_subunit [nucleus] => PAS_chr1-1_0259_subunit [cytoplasm]. export PAS_chr1-1_0259 subunit from n, no gene assigned.
- PAS_chr1-1_0259_subunit [nucleus] => PAS_chr1-1_0259_subunit [cytoplasm]. export PAS_chr1-1_0259 subunit from n, no gene assigned.
- PAS_chr1-1_0266_peptide [cytoplasm] => PAS_chr1-1_0266_peptide [vacuolar membrane]. Importing PAS_chr1-1_0266 into vm, no gene assigned.
- PAS_chr1-1_0266_subunit [vacuolar membrane] => PAS_chr1-1_0266_subunit [cytoplasm]. export PAS_chr1-1_0266 subunit from vm, no gene assigned.
- PAS_chr1-1_0266_subunit [vacuolar membrane] => PAS_chr1-1_0266_subunit [cytoplasm]. export PAS_chr1-1_0266 subunit from vm, no gene assigned.
- 19 H2O [cytoplasm] + 19 ATP [cytoplasm] + PAS_chr1-1_0286_translocate_3 [cytoplasm] => 19 H+ [cytoplasm] + 19 Phosphate [cytoplasm] + 19 ADP [cytoplasm] + PAS_chr1-1_0286 [endoplasmic reticulum]. PAS_chr1-1_0286_Post_translation_PSTA_sec_BIP_NEFS_complex, no gene assigned.
- H2O [cytoplasm] + PAS_chr1-1_0286_translocate_3 [cytoplasm] => PAS_chr1-1_0286 [endoplasmic reticulum] + PAS_chr1-1_0286_sp [endoplasmic reticulum]. PAS_chr1-1_0286_Signal peptidase, no gene assigned.
- PAS_chr1-1_0286_sp [endoplasmic reticulum] => PAS_chr1-1_0286_sp [cytoplasm]. PAS_chr1-1_0286_export sp to cytosol, no gene assigned.
- 8 Ubiquitin_for_Transfer [cytoplasm] + PAS_chr1-1_0286_misf_G5 [endoplasmic reticulum] => 8 Ubiquitin [cytoplasm] + PAS_chr1-1_0286_misf_G6 [cytoplasm]. PAS_chr1-1_0286_ERADM_sec_Sbh1p_Sss1p_Ssh1p_Cdc48p_Ubx2p_Ufd1p_Npl4p_complex, no gene assigned.
- PAS_chr1-1_0286_COP_coated [endoplasmic reticulum] => PAS_chr1-1_0286_COP_coated [cytoplasm]. PAS_chr1-1_0286_COPII_common_ERGLA_Sec12p_Sar1p_Sec23p_Sec24p_Erv29p COPII formation, no gene assigned.
- H2O [cytoplasm] + GTP [cytoplasm] + PAS_chr1-1_0286_COP_coated [cytoplasm] => H+ [cytoplasm] + Phosphate [cytoplasm] + GDP [cytoplasm] + PAS_chr1-1_0286 [Golgi]. PAS_chr1-1_0286_COPII_common_ERGLA_Ypt1p_Uso1p_bug1p_Bet3p_Bet5p_Trs20p_Trs23p_Trs31p_Trs33p COPII fusion, no gene assigned.
- 2 H2O [cytoplasm] + 2 GTP [cytoplasm] + PAS_chr1-1_0286_mature [Golgi] => 2 H+ [cytoplasm] + 2 Phosphate [cytoplasm] + 2 GDP [cytoplasm] + PAS_chr1-1_0286_mature_COPI_G1 [cytoplasm]. PAS chr1-1 0286 mature GLER COPI formation Arf1p Gea2p Rer1p Erd2p Cop1p Sec26p Sec27p Sec21p Ret2p Sec28p Ret3p, no gene assigned.
- PAS_chr1-1_0286_mature_COPI_G1 [cytoplasm] => PAS_chr1-1_0286_mature [endoplasmic reticulum]. PAS chr1-1 0286 mature GLER COPI uncoating and fission Rer1p Ret2p Cop1p Sec27p Sec21p Bet1p, no gene assigned.
- PAS_chr1-1_0286_mature [endoplasmic reticulum] => PAS_chr1-1_0286_folding [endoplasmic reticulum membrane]. PAS_chr1-1_0286_mature_GLER3_final demand, no gene assigned.
- PAS_chr1-1_0286_folding [endoplasmic reticulum membrane] => OPMT1_no_4_fwd_complex [cytoplasm]. OPMT1_no_4_fwd_complex_formation, no gene assigned.
- PAS_chr1-1_0286_folding [endoplasmic reticulum membrane] => OPMT2_no_4_fwd_complex [cytoplasm]. OPMT2_no_4_fwd_complex_formation, no gene assigned.
- PAS_chr1-1_0286_folding [endoplasmic reticulum membrane] => OGLYCOS_no_4_fwd_complex [cytoplasm]. OGLYCOS_no_4_fwd_complex_formation, no gene assigned.
- PAS_chr1-1_0286_folding [endoplasmic reticulum membrane] => OGLYCOS_no_4_rvs_complex [cytoplasm]. OGLYCOS_no_4_rvs_complex_formation, no gene assigned.
- PAS_chr2-1_0256_folding [endoplasmic reticulum membrane] + PAS_chr2-1_0212_folding [endoplasmic reticulum membrane] + PAS_chr4_0777_folding [endoplasmic reticulum membrane] + PAS_chr1-1_0286_folding [endoplasmic reticulum membrane] + PAS_chr1-4_0034_folding [cytoplasm] => sec_Pmt2p_Pmt5p_Pmt1p_Pmt6p_Pmt4p_complex [endoplasmic reticulum membrane]. sec_Pmt2p_Pmt5p_Pmt1p_Pmt6p_Pmt4p_complex_formation, no gene assigned.
- 13 H2O [cytoplasm] + 13 ATP [cytoplasm] + PAS_chr1-1_0287_translocate_3 [cytoplasm] => 13 H+ [cytoplasm] + 13 Phosphate [cytoplasm] + 13 ADP [cytoplasm] + PAS_chr1-1_0287 [endoplasmic reticulum]. PAS_chr1-1_0287_Post_translation_PSTA_sec_BIP_NEFS_complex, no gene assigned.
- H2O [cytoplasm] + PAS_chr1-1_0287_translocate_3 [cytoplasm] => PAS_chr1-1_0287 [endoplasmic reticulum] + PAS_chr1-1_0287_sp [endoplasmic reticulum]. PAS_chr1-1_0287_Signal peptidase, no gene assigned.
- PAS_chr1-1_0287_sp [endoplasmic reticulum] => PAS_chr1-1_0287_sp [cytoplasm]. PAS_chr1-1_0287_export sp to cytosol, no gene assigned.
- 8 Ubiquitin_for_Transfer [cytoplasm] + PAS_chr1-1_0287_M9_misf_G5 [endoplasmic reticulum] => 8 Ubiquitin [cytoplasm] + PAS_chr1-1_0287_M9_misf_G6 [cytoplasm]. PAS_chr1-1_0287_M9_Survaliancecplx formation of misfoled protein_Yos9p_Hrd1p_Hrd3p, no gene assigned.
- PAS_chr1-1_0287_M9_misf_G6 [cytoplasm] => 4 N-Acetyl-D-glucosamine 1-phosphate [cytoplasm] + 14 D-Mannose [endoplasmic reticulum] + PAS_chr1-1_0287_misfolding [cytoplasm]. PAS chr1-1 0287 M9 ERAD sec Dsk2p Rad23p Png1p Uba1p complex, no gene assigned.
- PAS_chr1-1_0287_M8_COP_coated [endoplasmic reticulum] => PAS_chr1-1_0287_M8_COP_coated [cytoplasm]. PAS_chr1-1_0287_M8_COPII_common_ERGLA_Sec12p_Sar1p_Sec23p_Sec24p_Erv29p COPII formation, no gene assigned.
- H2O [cytoplasm] + GTP [cytoplasm] + PAS_chr1-1_0287_M8_COP_coated [cytoplasm] => H+ [cytoplasm] + Phosphate [cytoplasm] + GDP [cytoplasm] + PAS_chr1-1_0287_M8 [Golgi]. PAS_chr1-1_0287_M8_COPII_common_ERGLA_Ypt1p_Uso1p_bug1p_Bet3p_Bet5p_Trs20p_Trs23p_Trs31p_Trs33p COPII fusion, no gene assigned.
- H2O [cytoplasm] + GTP [cytoplasm] + PAS_chr1-1_0287_M8_GNG_G4_mature [Golgi] => H+ [cytoplasm] + Phosphate [cytoplasm] + GDP [cytoplasm] + PAS_chr1-1_0287_folding [cell envelope]. PAS chr1-1 0287 M8 GNG G4 mature LDSV Arf1p Sec3p Sec5p Sec6p Sec8p Sec10p Sec15p Exo70p Exo84p Sec4p Chc1p Clc1p, no gene assigned.
- PAS_chr1-1_0287_folding [cell envelope] => ALLTTti_no_1_fwd_complex [cytoplasm]. ALLTTti_no_1_fwd_complex_formation, no gene assigned.
- PAS_chr1-1_0287_folding [cell envelope] => ALLTNti_no_1_fwd_complex [cytoplasm]. ALLTNti_no_1_fwd_complex_formation, no gene assigned.
- PAS_chr1-1_0315_peptide [cytoplasm] => PAS_chr1-1_0315_peptide [mitochondrion]. Importing PAS_chr1-1_0315 into m, no gene assigned.
- PAS_chr1-1_0315_subunit [mitochondrion] => PAS_chr1-1_0315_subunit [cytoplasm]. export PAS_chr1-1_0315 subunit from m, no gene assigned.
- PAS_chr1-1_0315_subunit [mitochondrion] => PAS_chr1-1_0315_subunit [cytoplasm]. export PAS_chr1-1_0315 subunit from m, no gene assigned.
- PAS_chr1-1_0319_peptide [cytoplasm] => PAS_chr1-1_0319_peptide [peroxisome]. Importing PAS_chr1-1_0319 into p, no gene assigned.
- PAS_chr1-1_0319_subunit [peroxisome] => PAS_chr1-1_0319_subunit [cytoplasm]. export PAS_chr1-1_0319 subunit from p, no gene assigned.
- PAS_chr1-1_0319_subunit [peroxisome] => PAS_chr1-1_0319_subunit [cytoplasm]. export PAS_chr1-1_0319 subunit from p, no gene assigned.
- PAS_chr1-1_0322_peptide [cytoplasm] => PAS_chr1-1_0322_peptide [mitochondrion]. Importing PAS_chr1-1_0322 into m, no gene assigned.
- PAS_chr1-1_0322_subunit [mitochondrion] => PAS_chr1-1_0322_subunit [cytoplasm]. export PAS_chr1-1_0322 subunit from m, no gene assigned.
- PAS_chr1-1_0322_subunit [mitochondrion] => PAS_chr1-1_0322_subunit [cytoplasm]. export PAS_chr1-1_0322 subunit from m, no gene assigned.
- 13 H2O [cytoplasm] + 13 ATP [cytoplasm] + PAS_chr1-1_0341_translocate_3 [cytoplasm] => 13 H+ [cytoplasm] + 13 Phosphate [cytoplasm] + 13 ADP [cytoplasm] + PAS_chr1-1_0341 [endoplasmic reticulum]. PAS_chr1-1_0341_Post_translation_PSTA_sec_BIP_NEFS_complex, no gene assigned.
- H2O [cytoplasm] + PAS_chr1-1_0341_translocate_3 [cytoplasm] => PAS_chr1-1_0341 [endoplasmic reticulum] + PAS_chr1-1_0341_sp [endoplasmic reticulum]. PAS_chr1-1_0341_Signal peptidase, no gene assigned.
- PAS_chr1-1_0341_sp [endoplasmic reticulum] => PAS_chr1-1_0341_sp [cytoplasm]. PAS_chr1-1_0341_export sp to cytosol, no gene assigned.
- 8 Ubiquitin_for_Transfer [cytoplasm] + PAS_chr1-1_0341_M9_misf_G5 [endoplasmic reticulum] => 8 Ubiquitin [cytoplasm] + PAS_chr1-1_0341_M9_misf_G6 [cytoplasm]. PAS_chr1-1_0341_M9_Survaliancecplx formation of misfoled protein_Yos9p_Hrd1p_Hrd3p, no gene assigned.
- PAS_chr1-1_0341_M9_misf_G6 [cytoplasm] => 2 N-Acetyl-D-glucosamine 1-phosphate [cytoplasm] + 7 D-Mannose [endoplasmic reticulum] + PAS_chr1-1_0341_misfolding [cytoplasm]. PAS chr1-1 0341 M9 ERAD sec Dsk2p Rad23p Png1p Uba1p complex, no gene assigned.
- PAS_chr1-1_0341_M8_COP_coated [endoplasmic reticulum] => PAS_chr1-1_0341_M8_COP_coated [cytoplasm]. PAS_chr1-1_0341_M8_COPII_common_ERGLA_Sec12p_Sar1p_Sec23p_Sec24p_Erv29p COPII formation, no gene assigned.
- H2O [cytoplasm] + GTP [cytoplasm] + PAS_chr1-1_0341_M8_COP_coated [cytoplasm] => H+ [cytoplasm] + Phosphate [cytoplasm] + GDP [cytoplasm] + PAS_chr1-1_0341_M8 [Golgi]. PAS_chr1-1_0341_M8_COPII_common_ERGLA_Ypt1p_Uso1p_bug1p_Bet3p_Bet5p_Trs20p_Trs23p_Trs31p_Trs33p COPII fusion, no gene assigned.
- PAS_chr1-1_0341_M8_GNG_G4_mature [Golgi] => PAS_chr1-1_0341_folding [Golgi membrane]. PAS chr1-1 0341 M8 GNG G4 mature transportFromGolgiToOthercompartment, no gene assigned.
- PAS_chr1-1_0341_folding [Golgi membrane] => LYSt2r_no_2_fwd_complex [cytoplasm]. LYSt2r_no_2_fwd_complex_formation, no gene assigned.

Subsystem: Transport